Terpenoid backbone biosynthesis in Kibdelosporangium phytohabitans
Subsystem of KBase model GCF_001302585.1, a genome-scale metabolic model of Kibdelosporangium phytohabitans. It holds 13 reactions and 16 genes.
The model file names no subsystems; reactions are grouped by the subsystem or pathway that their identifiers have in BiGG, VMH, KEGG or MetaCyc, so a group may be only a fragment of its pathway.

1. dimethyallyl diphosphate:NADP+ oxidoreductase (rxn04996_c0), EC 1.17.1.2
   NADPH + H+ + 1-Hydroxy-2-methyl-2-butenyl 4-diphosphate → H2O + NADP + DMAPP  (cytosol)
   Genes: AOZ06_RS22615 and AOZ06_RS06465 and AOZ06_RS40350

2. Isopentenyl-diphosphate delta3-delta2-isomerase (rxn00830_c0), EC 5.3.3.2
   Isopentenyldiphosphate ⇌ DMAPP  (cytosol)
   Genes: AOZ06_RS49660

3. Dimethylallyl-diphosphate:isopentenyl-diphosphate (rxn01213_c0), EC 2.5.1.1
   Isopentenyldiphosphate + DMAPP → PPi + H+ + Geranyldiphosphate  (cytosol)
   Genes: AOZ06_RS40345 and AOZ06_RS13780 and AOZ06_RS17440 and AOZ06_RS22620

4. Geranyl-diphosphate:isopentenyl-diphosphate geranyltrans-transferase (rxn01466_c0), EC 2.5.1.10
   Isopentenyldiphosphate + Geranyldiphosphate → PPi + H+ + Farnesyldiphosphate  (cytosol)
   Genes: (AOZ06_RS01100 and AOZ06_RS50205) or (AOZ06_RS40345 and AOZ06_RS13780 and AOZ06_RS17440 and AOZ06_RS22620)

5. trans,trans-Farnesyl-diphosphate:isopentenyl-diphosphate farnesyltranstransferase (rxn01486_c0), EC 2.5.1.29
   Isopentenyldiphosphate + Farnesyldiphosphate → PPi + H+ + Geranylgeranyl diphosphate  (cytosol)
   Genes: AOZ06_RS22620 or (AOZ06_RS01100 and AOZ06_RS50205) or AOZ06_RS13780 or AOZ06_RS09295

6. Undecaprenyl diphosphate synthase (rxn09345_c0), EC 2.5.1.31
   8 Isopentenyldiphosphate + Farnesyldiphosphate → 8 PPi + 8 H+ + Bactoprenyl diphosphate  (cytosol)

7. 1-Deoxy-D-xylulose-5-phosphate isomeroreductase (rxn03958_c0), EC 1.1.1.267
   NADP + 2-C-methyl-D-erythritol4-phosphate ⇌ NADPH + H+ + 1-deoxy-D-xylulose5-phosphate  (cytosol)
   Genes: AOZ06_RS44510 and AOZ06_RS32615

8. 1-hydroxy-2-methyl-2-(E)-butenyl 4-diphosphate reductase (dmpp) (rxn08352_c0), EC 1.17.1.2
   NADH + H+ + 1-Hydroxy-2-methyl-2-butenyl 4-diphosphate → H2O + NAD + DMAPP  (cytosol)
   Genes: AOZ06_RS22615 and AOZ06_RS06465 and AOZ06_RS40350

9. isopentenyl-diphosphate:NAD+ oxidoreductase (rxn08756_c0), EC 1.17.1.2
   NADH + H+ + 1-Hydroxy-2-methyl-2-butenyl 4-diphosphate → H2O + NAD + Isopentenyldiphosphate  (cytosol)
   Genes: AOZ06_RS22615 and AOZ06_RS06465 and AOZ06_RS40350

10. CTP: 2-C-Methyl-D-erythritol 4-phosphate cytidylyltransferase (rxn03907_c0), EC 2.7.7.60
   CTP + 2-C-methyl-D-erythritol4-phosphate ⇌ PPi + 4--cytidine5-diphospho-2-C-methyl-D-erythritol  (cytosol)
   Genes: AOZ06_RS00080

11. ATP:4-(Cytidine 5'-diphospho)-2-C-methyl-D-erythritol 2-phosphotransferase (rxn03908_c0), EC 2.7.1.148
   ATP + 4--cytidine5-diphospho-2-C-methyl-D-erythritol ⇌ ADP + H+ + 2-phospho-4--cytidine5-diphospho-2-C-methyl-D-erythritol  (cytosol)
   Genes: AOZ06_RS05770

12. 2-Phospho-4-(cytidine 5'-diphospho)-2-C-methyl-D-erythritol CMP-lyase (cyclizing) (rxn03910_c0), EC 4.6.1.12
   2-phospho-4--cytidine5-diphospho-2-C-methyl-D-erythritol ⇌ CMP + 2-C-methyl-D-erythritol2-4-cyclodiphosphate  (cytosol)
   Genes: AOZ06_RS02410

13. isopentenyl-diphosphate:NAD(P)+ oxidoreductase (rxn04113_c0), EC 1.17.1.2
   NADPH + H+ + 1-Hydroxy-2-methyl-2-butenyl 4-diphosphate → H2O + NADP + Isopentenyldiphosphate  (cytosol)
   Genes: AOZ06_RS22615 and AOZ06_RS06465 and AOZ06_RS40350